Sterol Biosynthesis in an organism or community that the file does not name
Subsystem of YT_bin_29_pep (JianfengLiu1/Biohydrogen_GEMs_iMeta), a genome-scale metabolic model of an organism or community that the file does not name. It holds 7 reactions and 4 genes.
The model file names no subsystems; reactions are grouped by the subsystem or pathway that their identifiers have in BiGG, VMH, KEGG or MetaCyc, so a group may be only a fragment of its pathway.

1. Hydroxymethylglutaryl CoA reductase, EC 1.1.1.34
   Coenzyme A + R Mevalonate + 2 Nicotinamide adenine dinucleotide phosphate ⇌ 2 H+ + Hydroxymethylglutaryl CoA + 2 Nicotinamide adenine dinucleotide phosphate - reduced  (cytosol)
   Genes: YT_bin_29_GM000801
   MetaNetX MNXR100659

2. Mevalonate kinase  atp, EC 2.7.1.36
   ATP + R Mevalonate → R 5 Phosphomevalonate + ADP + H+  (cytosol)
   Genes: YT_bin_29_GM000267
   Rhea 17065, 17066; KEGG R02245; MetaNetX MNXR101495

3. Phosphomevalonate kinase, EC 2.7.4.2
   R 5 Phosphomevalonate + ATP → R 5 Diphosphomevalonate + ADP  (cytosol)
   Rhea 16341, 16342; KEGG R03245; MetaNetX MNXR103043

4. Diphosphomevalonate decarboxylase, EC 4.1.1.33
   R 5 Diphosphomevalonate + ATP → ADP + CO2 + Isopentenyl diphosphate + Phosphate  (cytosol)
   Genes: YT_bin_29_GM000791
   Rhea 23732, 23733; KEGG R01121; MetaNetX MNXR97776

5. Mevalonate kinase  ctp, EC 2.7.1.36
   CTP + R Mevalonate → R 5 Phosphomevalonate + CDP + H+  (cytosol)
   Genes: YT_bin_29_GM000928
   MetaNetX MNXR101496

6. Mevalonate kinase  gtp, EC 2.7.1.36
   GTP + R Mevalonate → R 5 Phosphomevalonate + GDP + H+  (cytosol)
   Genes: YT_bin_29_GM000928
   MetaNetX MNXR101497

7. Mevalonate kinase  utp, EC 2.7.1.36
   R Mevalonate + UTP → R 5 Phosphomevalonate + H+ + UDP  (cytosol)
   Genes: YT_bin_29_GM000928
   MetaNetX MNXR101498